Pentose and glucuronate interconversions in Escherichia coli KTE93
Subsystem of AGORA2 Escherichia coli KTE93, a genome-scale metabolic model of Escherichia coli KTE93, version 2.01. It holds 30 reactions and 55 genes.

1. 2-dehydro-3-deoxy-D-pentonate aldolase (2DDPENGAL)
   2-Dehydro-3-deoxy-L-pentonate ⇌ glycolaldehyde + Pyruvate  (cytosol)
   Genes: WP_001116472.1 or WP_001198716.1

2. 2-Dehydro-3-deoxy-D-fuconate glycolaldehyde (DHDOFGA)
   2-Dehydro-3-deoxy-D-fuconate ⇌ (R)-lactaldehyde + Pyruvate  (cytosol)
   Genes: WP_001198716.1 or WP_001116472.1

3. lacaldehyde reductase (R-propane-1,2-diol forming) (LCARR), EC 1.1.1.77
   H+ + (R)-lactaldehyde + NADH ⇌ (R)-propane-1,2-diol + NAD+  (cytosol)
   Genes: WP_001350150.1 or A1WE_RS08320

4. arabinose-5-phosphate isomerase (A5PISO), EC 5.3.1.13
   D-ribulose 5-phosphate(2-) ⇌ D-Arabinose 5-phosphate  (cytosol)
   Genes: (A1WE_RS08130 or A1WE_RS07080 or A1WE_RS05805) or A1WE_RS07980

5. ATP:D-arabinose 5-phosphotransferase (ARABDPT)
   D-Arabinose + ATP ⇌ ADP + D-Arabinose 5-phosphate + H+  (cytosol)
   Genes: A1WE_RS02525 or A1WE_RS03285

6. altronate hydrolase (ALTRH), EC 4.2.1.7
   D-Altronate → 2-Dehydro-3-deoxy-D-gluconate + H2O  (cytosol)
   Genes: A1WE_RS06285 or WP_001199372.1

7. 2-dehydro-3-deoxygluconokinase (DDGLK), EC 2.7.1.178, 2.7.1.45
   2-Dehydro-3-deoxy-D-gluconate + ATP → 2-Dehydro-3-deoxy-D-gluconate 6-phosphate + ADP + H+  (cytosol)
   Genes: A1WE_RS04115

8. 2-deoxy-D-gluconate 3-dehydrogenase (DGC3D2)
   2-Dehydro-3-deoxy-D-gluconate + NAD+ ⇌ 2,5-Diketo-3-deoxy-D-gluconate + H+ + NADH  (cytosol)
   Genes: A1WE_RS07985 or WP_000602503.1

9. L-arabinose isomerase (ARAI), EC 5.3.1.4
   L-arabinose ⇌ L-Ribulose  (cytosol)
   Genes: (A1WE_RS22170 or WP_000151721.1) or (A1WE_RS11860 or WP_001518624.1 or A1WE_RS14400)

10. 2-deoxy-D-gluconate 3-dehydrogenase (DOGDH)
   2-Deoxy-D-gluconate + NAD+ ⇌ 3-Dehydro-2-deoxy-D-gluconate + H+ + NADH  (cytosol)
   Genes: WP_000602503.1 or A1WE_RS07985

11. D ribose aldose ketose isomerase (DRIBI)
   D-ribose ⇌ D-ribulose  (cytosol)
   Genes: A1WE_RS15655

12. L-Galactono-1,4-lactone:oxygen 3-oxidoreductase (GLACOR)
   L-Galactono-1,4-lactone + O2 ⇌ L-ascorbate + Hydrogen peroxide + H+  (cytosol)
   Genes: WP_000853959.1

13. D-Gluconate:NAD+ 5-oxidoreductase (GLCNOR)
   D-gluconate + NAD+ ⇌ 5-Dehydro-D-gluconate + H+ + NADH  (cytosol)
   Genes: WP_000998695.1

14. D-Galactono-1,4-lactone hydroxyacylhydrolase (GLHAH)
   gamma-D-Galactonolactone + H2O ⇌ D-Galactonate + H+  (cytosol)
   Genes: WP_000635528.1

15. ATP:D-galacturonate 1-phosphotransferase (GLRNTPT)
   ATP + D-Galacturonate ⇌ ADP + D-Galacturonate 1-phosphate  (cytosol)
   Genes: WP_001295424.1

16. glucuronate isomerase (D-glucuronate) (GUI1), EC 5.3.1.12
   D-glucuronate ⇌ D-Fructuronate  (cytosol)
   Genes: WP_000187442.1 or A1WE_RS06280

17. Mannonate oxidoreductase (MANAO), EC 1.1.1.57
   D-Mannonate + NAD+ ⇌ D-Fructuronate + H+ + NADH  (cytosol)
   Genes: (WP_001091922.1 or A1WE_RS06710 or A1WE_RS22865 or WP_000208180.1) or WP_001370864.1

18. glucuronate isomerase (D-galacturonate) (GUI2), EC 5.3.1.12
   D-Galacturonate ⇌ D-Tagaturonate  (cytosol)
   Genes: WP_000187442.1 or A1WE_RS06280

19. tagaturonate reductase (TAGURr), EC 1.1.1.58
   D-Altronate + NAD+ ⇌ H+ + NADH + D-Tagaturonate  (cytosol)
   Genes: A1WE_RS14700 or WP_001518609.1

20. 3-keto-L-gulonate 6-phosphate decarboxylase (KG6PDC), EC 4.1.1.85
   3-keto-L-gulonate-6-phosphate + H+ → CO2 + L-Xylulose 5-phosphate  (cytosol)
   Genes: A1WE_RS00585

21. L-ribulose-5-phosphate 3-epimerase (RB5PE), EC 5.1.3.22, 5.-.-.-
   L-Ribulose 5-phosphate ⇌ L-Xylulose 5-phosphate  (cytosol)
   Genes: 1182696.3.3886_38.peg or 1182696.3.47_38.peg or 1182696.3.4770_37.peg

22. D-mannonate hydrolyase (MNNH), EC 4.2.1.8
   D-Mannonate → 2-Dehydro-3-deoxy-D-gluconate + H2O  (cytosol)
   Genes: A1WE_RS22870 or WP_000438582.1

23. ATP:D-ribulose-5-phosphate 1-phosphotransferase (PRKIN), EC 2.7.1.19
   ATP + D-ribulose 5-phosphate(2-) ⇌ ADP + H+ + D-Ribulose 1,5-bisphosphate  (cytosol)
   Genes: WP_001274684.1 or A1WE_RS22535

24. L-ribulose-phosphate 4-epimerase (RBP4E), EC 5.1.3.4
   L-Ribulose 5-phosphate ⇌ D-xylulose 5-phosphate(2-)  (cytosol)
   Genes: WP_000888698.1 or WP_001170780.1 or A1WE_RS22175

25. Rhamnulokinase (RMK2), EC 2.7.1.5
   ATP + L-xylulose ⇌ ADP + H+ + L-Xylulose 1-phosphate  (cytosol)
   Genes: WP_000144110.1 or A1WE_RS02180

26. UDP-glucose 4,6-hydro-lyase (UDP-4-dehydro-6-deoxy-D-glucose-forming) (UDPG46HL)
   UDPglucose ⇌ H2O + UDP-4-dehydro-6-deoxy-D-glucose  (cytosol)
   Genes: A1WE_RS22870 or WP_000438582.1

27. UDPglucoseNAD+ oxidoreductase (UDPGDr), EC 1.1.1.22
   H2O + 2 NAD+ + UDPglucose ⇌ 3 H+ + 2 NADH + UDP-D-glucuronate  (cytosol)
   Genes: WP_000704864.1 or A1WE_RS11975

28. xylose isomerase (XYLI1), EC 5.3.1.5
   aldehydo-D-xylose ⇌ D-xylulose  (cytosol)
   Genes: (A1WE_RS03925 or WP_001149592.1) or (WP_000789981.1 or A1WE_RS01500)

29. 3-Dehydro-L-gulonate:NAD+ 2-oxidoreductase (3DGUR), EC 1.1.1.130
   3-dehydro-L-gulonate + NADP+ ⇌ (4R,5S)-4,5,6-trihydroxy-2,3-dioxohexanoate + H+ + NADPH  (cytosol)
   Genes: (WP_000869017.1 or A1WE_RS03875) or (A1WE_RS03875 or WP_000869017.1)

30. 2,3 dioxo-L-gulonate reductase (DOGULNR), EC 1.1.1.-
   (4R,5S)-4,5,6-trihydroxy-2,3-dioxohexanoate + H+ + NADH → 3-dehydro-L-gulonate + NAD+  (cytosol)
   Genes: (A1WE_RS03875 or WP_000869017.1) or (A1WE_RS03875 or WP_000869017.1)